One subsystem of AGORA2 Escherichia coli DEC10B, a genome-scale metabolic model of Escherichia coli DEC10B, version 2.01: 3 reactions and 8 genes.

- L-cysteate(1-) + H+ -> CO2 + Taurine in the cytosol. 3-Sulfoalanine Carboxy-Lyase (EC 4.1.1.15, 4.1.1.29), encoded by WP_001295380.1 or WP_001307519.1.
- 2-Oxoglutarate + Taurine <-> L-glutamate + Sulfoacetaldehyde in the cytosol. Taurine:2-oxoglutarate aminotransferase, encoded by WP_000612044.1.
- L-arginine + Taurine <-> Ornithine + Taurocyamine in the cytosol. L-arginine:taurine amidinotransferase, encoded by BE88_RS01435 or WP_000130189.1 or BE88_RS06650 or BE88_RS04190 or BE88_RS18750.

Subsystem: Taurine and hypotaurine metabolism